One subsystem of NL_bin_36_pep (JianfengLiu1/Biohydrogen_GEMs_iMeta), a genome-scale metabolic model of an organism or community that the file does not name: 25 reactions and 16 genes.
The model file names no subsystems; reactions are grouped by the subsystem or pathway that their identifiers have in BiGG, VMH, KEGG or MetaCyc, so a group may be only a fragment of its pathway.

reaction | equation | compartment | EC | gene rule | PMID
D-alanine-D-alanine ligase (reversible) | 2 D-Alanine + ATP <=> ADP + D-Alanyl-D-alanine + H+ + Phosphate | cytosol | 6.3.2.4 | NL_bin_36_GM000048 | -
UDP-N-acetylmuramoyl-L-alanyl-D-glutamyl-meso-2,6-diaminopimeloyl-D-alanyl-D-alanine synthetase | D-Alanyl-D-alanine + ATP + UDP-N-acetylmuramoyl-L-alanyl-D-gamma-glutamyl-meso-2,6-diaminopimelate => ADP + H+ + Phosphate + UDP-N-acetylmuramoyl-L-alanyl-D-glutamyl-meso-2,6-diaminopimeloyl-D-alanyl-D-alanine | cytosol | 6.3.2.10 | NL_bin_36_GM000873 | -
Phospho-N-acetylmuramoyl-pentapeptide-transferase (meso-2,6-diaminopimelate) | Undecaprenyl phosphate + UDP-N-acetylmuramoyl-L-alanyl-D-glutamyl-meso-2,6-diaminopimeloyl-D-alanyl-D-alanine => Undecaprenyl-diphospho-N-acetylmuramoyl-L-alanyl-D-glutamyl-meso-2,6-diaminopimeloyl-D-alanyl-D-alanine + UMP | cytosol | 2.7.8.13 | NL_bin_36_GM000874 | -
UDP-N-acetylglucosamine-N-acetylmuramyl-(pentapeptide)pyrophosphoryl-undecaprenol N-acetylglucosamine transferase | UDP-N-acetyl-D-glucosamine + Undecaprenyl-diphospho-N-acetylmuramoyl-L-alanyl-D-glutamyl-meso-2,6-diaminopimeloyl-D-alanyl-D-alanine => H+ + Undecaprenyl-diphospho-N-acetylmuramoyl-(N-acetylglucosamine)-L-ala-D-glu-meso-2,6-diaminopimeloyl-D-ala-D-ala + UDP | cytosol | 2.4.1.227 | NL_bin_36_GM000877 | -
Fatty-acid-CoA ligase (tetradecanoate transport via vectoral Co-A coupling) | ATP [cytosol] + Coenzyme A [cytosol] + H+ [periplasm] + Tetradecanoate (n-C14:0) [periplasm] => AMP [cytosol] + H+ [cytosol] + Diphosphate [cytosol] + Tetradecanoyl-CoA (n-C14:0CoA) [cytosol] | several | - | NL_bin_36_GM000085 or NL_bin_36_GM000355 | -
Fatty-acid-CoA ligase (tetradecenoate transport via vectoral Co-A coupling) | ATP [cytosol] + Coenzyme A [cytosol] + H+ [periplasm] + Tetradecenoate (n-C14:1) [periplasm] => AMP [cytosol] + H+ [cytosol] + Diphosphate [cytosol] + Tetradecenoyl-CoA (n-C14:1CoA) [cytosol] | several | - | NL_bin_36_GM000085 or NL_bin_36_GM000355 | -
Fatty-acid-CoA ligase (hexadecanoate transport via vectoral Co-A coupling) | ATP [cytosol] + Coenzyme A [cytosol] + H+ [periplasm] + Hexadecanoate (n-C16:0) [periplasm] => AMP [cytosol] + H+ [cytosol] + Palmitoyl-CoA (n-C16:0CoA) [cytosol] + Diphosphate [cytosol] | several | - | NL_bin_36_GM000085 or NL_bin_36_GM000355 | -
Fatty-acid-CoA ligase (hexadecenoate transport via vectoral Co-A coupling) | ATP [cytosol] + Coenzyme A [cytosol] + H+ [periplasm] + Hexadecenoate (n-C16:1) [periplasm] => AMP [cytosol] + H+ [cytosol] + Hexadecenoyl-CoA (n-C16:1CoA) [cytosol] + Diphosphate [cytosol] | several | - | NL_bin_36_GM000085 or NL_bin_36_GM000355 | -
Fatty-acid-CoA thioesterase (hexadecenoate) | H2O + Hexadecenoyl-CoA (n-C16:1CoA) => Coenzyme A + H+ + Hexadecenoate (n-C16:1) | cytosol | - | - | -
Fatty-acid-CoA ligase (octadecanoate transport via vectoral Co-A coupling) | ATP [cytosol] + Coenzyme A [cytosol] + H+ [periplasm] + Octadecanoate (n-C18:0) [periplasm] => AMP [cytosol] + H+ [cytosol] + Diphosphate [cytosol] + Stearoyl-CoA (n-C18:0CoA) [cytosol] | several | - | NL_bin_36_GM000085 or NL_bin_36_GM000355 | -
Fatty-acid-CoA ligase (octadecenoate transport via vectoral Co-A coupling) | ATP [cytosol] + Coenzyme A [cytosol] + H+ [periplasm] + Octadecenoate (n-C18:1) [periplasm] => AMP [cytosol] + H+ [cytosol] + Octadecenoyl-CoA (n-C18:1CoA) [cytosol] + Diphosphate [cytosol] | several | - | NL_bin_36_GM000085 or NL_bin_36_GM000355 | -
Fatty-acid-CoA ligase (hexanoate transport via vectoral Co-A coupling) | ATP [cytosol] + Coenzyme A [cytosol] + H+ [periplasm] + Hexanoate (n-C6:0) [periplasm] => AMP [cytosol] + H+ [cytosol] + Hexanoyl-CoA (n-C6:0CoA) [cytosol] + Diphosphate [cytosol] | several | - | NL_bin_36_GM000085 or NL_bin_36_GM000355 | -
Fatty-acid-CoA thioesterase (hexanoate) | H2O + Hexanoyl-CoA (n-C6:0CoA) => Coenzyme A + H+ + Hexanoate (n-C6:0) | cytosol | - | - | -
Glucosamine-1-phosphate N-acetyltransferase | Acetyl-CoA + D-Glucosamine 1-phosphate => N-Acetyl-D-glucosamine 1-phosphate + Coenzyme A + H+ | cytosol | 2.3.1.157, 2.3.1.4 | NL_bin_36_GM001172 | -
UDP-N-acetylglucosamine diphosphorylase | N-Acetyl-D-glucosamine 1-phosphate + H+ + UTP => Diphosphate + UDP-N-acetyl-D-glucosamine | cytosol | 2.7.7.23 | NL_bin_36_GM001172 | -
UDP-N-acetylglucosamine 1-carboxyvinyltransferase | Phosphoenolpyruvate + UDP-N-acetyl-D-glucosamine => Phosphate + UDP-N-acetyl-3-O-(1-carboxyvinyl)-D-glucosamine | cytosol | 2.5.1.7 | NL_bin_36_GM001073 | -
UDP-N-acetylenolpyruvoylglucosamine reductase | H+ + Nicotinamide adenine dinucleotide phosphate - reduced + UDP-N-acetyl-3-O-(1-carboxyvinyl)-D-glucosamine => Nicotinamide adenine dinucleotide phosphate + UDP-N-acetylmuramate | cytosol | 1.3.1.98 | - | -
UDP-N-acetylmuramoyl-L-alanine synthetase | L-Alanine + ATP + UDP-N-acetylmuramate => ADP + H+ + Phosphate + UDP-N-acetylmuramoyl-L-alanine | cytosol | 6.3.2.8 | NL_bin_36_GM001173 | -
UDP-N-acetylmuramoyl-L-alanyl-D-glutamate synthetase | ATP + D-Glutamate + UDP-N-acetylmuramoyl-L-alanine => ADP + H+ + Phosphate + UDP-N-acetylmuramoyl-L-alanyl-D-glutamate | cytosol | 6.3.2.9 | NL_bin_36_GM000875 | -
UDP-N-acetylmuramoyl-L-alanyl-D-glutamyl-meso-2,6-diaminopimelate synthetase | Meso-2,6-Diaminoheptanedioate + ATP + UDP-N-acetylmuramoyl-L-alanyl-D-glutamate => ADP + H+ + Phosphate + UDP-N-acetylmuramoyl-L-alanyl-D-gamma-glutamyl-meso-2,6-diaminopimelate | cytosol | 6.3.2.13 | NL_bin_36_GM000930 | -
Glutamine-fructose-6-phosphate transaminase | D-Fructose 6-phosphate + L-Glutamine => D-Glucosamine 6-phosphate + L-Glutamate | cytosol | 2.6.1.16 | NL_bin_36_GM000189 | -
Phosphoglucosamine mutase | D-Glucosamine 1-phosphate <=> D-Glucosamine 6-phosphate | cytosol | 5.4.2.10 | NL_bin_36_GM000190 | -
Glutamate racemase | D-Glutamate <=> L-Glutamate | cytosol | 5.1.1.3 | NL_bin_36_GM000479 or NL_bin_36_GM000942 | -
Undecaprenyl-diphosphatase | H2O + Undecaprenyl diphosphate => H+ + Phosphate + Undecaprenyl phosphate | cytosol | - | NL_bin_36_GM000007 | -
Undecaprenyl-diphosphatase (periplasm) | H2O + Undecaprenyl diphosphate => H+ + Phosphate + Undecaprenyl phosphate | extracellular space | - | NL_bin_36_GM000007 | -

Genes: NL_bin_36_GM000048, NL_bin_36_GM000085, NL_bin_36_GM000355, NL_bin_36_GM001172, NL_bin_36_GM000189, NL_bin_36_GM000479, NL_bin_36_GM000942, NL_bin_36_GM000874, NL_bin_36_GM000190, NL_bin_36_GM000930, NL_bin_36_GM001073, NL_bin_36_GM000877, NL_bin_36_GM000875, NL_bin_36_GM001173, NL_bin_36_GM000007, NL_bin_36_GM000873

Subsystem: Cell Envelope Biosynthesis